Murein Recycling in Neisseria sicca FDAARGOS 260
Subsystem of EMBL GEMs Neisseria sicca FDAARGOS 260, a genome-scale metabolic model of Neisseria sicca FDAARGOS 260. It holds 28 reactions and 20 genes.
The model file names no subsystems; reactions are grouped by the subsystem or pathway that their identifiers have in BiGG, VMH, KEGG or MetaCyc, so a group may be only a fragment of its pathway.

- H2O + Two disacharide linked murein units, pentapeptide crosslinked tetrapeptide (A2pm->D-ala) (middle of chain) -> Two linked disacharide pentapeptide and tetrapeptide murein units (uncrosslinked, middle of chain) in the periplasm. Murein D,D-endopeptidase (murein5px4p) (periplasm), encoded by WP_039407941.1 or WP_080613372.1.
- H2O + Three disacharide linked murein units (tetrapeptide crosslinked tetrapeptide (A2pm->D-ala) & tetrapeptide corsslinked tetrapeptide (A2pm->D-ala)) (middle of chain) -> Three disacharide linked murein units (tetrapeptide crosslinked tetrapeptide (A2pm->D-ala), one uncrosslinked tetrapaptide) (middle of chain) in the periplasm. Murein D,D-endopeptidase (murein4px4px4p) (periplasm), encoded by WP_039407941.1 or WP_080613372.1.
- Three disacharide linked murein units (tetrapeptide crosslinked tetrapeptide (A2pm->D-ala), one uncrosslinked tetrapaptide) (middle of chain) -> N-Acetyl-D-glucosamine(anhydrous)N-Acetylmuramyl-tetrapeptide + Two disacharide linked murein units, tetrapeptide corsslinked tetrapeptide (A2pm->D-ala) (middle of chain) in the periplasm. Murein lytic transglycosylase (murein4px4p4p) (periplasm), encoded by J7445_RS03050 or WP_003757382.1 or WP_080613303.1 or WP_080613575.1 or WP_080613879.1.
- N-Acetyl-D-glucosamine(anhydrous)N-Acetylmuramyl-tetrapeptide + H2O -> L-alanine-D-glutamate-meso-2,6-diaminoheptanedioate-D-alanine + N-Acetyl-D-glucosamine(anhydrous)N-Acetylmuramic acid in the periplasm. N-Acetyl-D-glucosamine(anhydrous)N-Acetylmuramyl-tetrapeptide amidase (periplasm), encoded by WP_080613729.1.
- N-Acetyl-D-glucosamine(anhydrous)N-Acetylmuramic acid [periplasm] + H+ [periplasm] -> N-Acetyl-D-glucosamine(anhydrous)N-Acetylmuramic acid [cytosol] + H+ [cytosol]. GlcNAc-anhMurNAc transport in via proton symport (periplasm), encoded by WP_003742891.1.
- N-Acetyl-D-glucosamine(anhydrous)N-Acetylmuramic acid + H2O -> N-Acetyl-D-glucosamine + 1,6-anhydrous-N-Acetylmuramate in the cytosol. N-Acetyl-D-glucosamine(anhydrous)N-Acetylmuramyl beta -1,4-N-acetylglucosaminidase, encoded by WP_036492159.1.
- N-Acetyl-D-glucosamine + ATP -> N-Acetyl-D-glucosamine 6-phosphate + ADP + H+ in the cytosol. N-acetylglucosamine kinase (EC 2.7.1.59), no gene assigned.
- 1,6-anhydrous-N-Acetylmuramate + ATP + H2O -> N-acetylmuramate 6-phosphate + ADP + H+ in the cytosol. 1,6-anhydrous-N-Acetylmuramate kinase, encoded by WP_039410536.1.
- N-Acetyl-D-glucosamine(anhydrous)N-Acetylmuramyl-tetrapeptide [periplasm] + H+ [periplasm] -> N-Acetyl-D-glucosamine(anhydrous)N-Acetylmuramyl-tetrapeptide [cytosol] + H+ [cytosol]. GlcNAc-anhMurNAc tetrapeptide transport in via proton symport (periplasm), encoded by WP_003742891.1.
- N-Acetyl-D-glucosamine(anhydrous)N-Acetylmuramyl-tetrapeptide + H2O -> L-alanine-D-glutamate-meso-2,6-diaminoheptanedioate-D-alanine + N-Acetyl-D-glucosamine(anhydrous)N-Acetylmuramic acid in the cytosol. N-Acetyl-D-glucosamine(anhydrous)N-Acetylmuramyl-tetrapeptide amidase, encoded by WP_060975679.1.
- L-alanine-D-glutamate-meso-2,6-diaminoheptanedioate-D-alanine + H2O -> L-alanine-D-glutamate-meso-2,6-diaminoheptanedioate + D-Alanine in the cytosol. Tetrapeptide L,D-carboxypeptidase, encoded by WP_060975493.1.
- L-alanine-D-glutamate-meso-2,6-diaminoheptanedioate + ATP + UDP-N-acetylmuramate -> ADP + H+ + Phosphate + UDP-N-acetylmuramoyl-L-alanyl-D-gamma-glutamyl-meso-2,6-diaminopimelate in the cytosol. UDP-N-acetylmuramate:L-alanyl-gamma-D-glutamyl-meso-diaminopimelate ligase, encoded by WP_070539921.1.
- L-alanine-D-glutamate-meso-2,6-diaminoheptanedioate-D-alanine + ATP + UDP-N-acetylmuramate -> ADP + H+ + Phosphate + UDP-N-acetylmuramoyl-L-alanyl-D-gamma-glutamyl-meso-2,6-diaminopimelate-D-alanine in the cytosol. UDP-N-acetylmuramate:L-alanyl-gamma-D-glutamyl-meso-diaminopimelate-D-alanine ligase, encoded by WP_070539921.1.
- H2O + UDP-N-acetylmuramoyl-L-alanyl-D-gamma-glutamyl-meso-2,6-diaminopimelate-D-alanine -> D-Alanine + UDP-N-acetylmuramoyl-L-alanyl-D-gamma-glutamyl-meso-2,6-diaminopimelate in the cytosol. UDP-N-acetylmuramoyl-L-alanyl-D-gamma-glutamyl-meso-2,6-diaminopimelate-D-alanine L,D-carboxypeptidase, encoded by WP_060975493.1.
- N-Acetyl-D-glucosamine(anhydrous)N-Acetylmuramyl-tetrapeptide + H2O -> D-Alanine + N-Acetyl-D-glucosamine(anhydrous)N-Acetylmuramyl-tripeptide in the cytosol. N-Acetyl-D-glucosamine(anhydrous)N-Acetylmuramyl-tetrapeptide L,D-carboxypeptidase, encoded by WP_060975493.1.
- N-Acetyl-D-glucosamine(anhydrous)N-Acetylmuramyl-tripeptide + H2O -> L-alanine-D-glutamate-meso-2,6-diaminoheptanedioate + N-Acetyl-D-glucosamine(anhydrous)N-Acetylmuramic acid in the cytosol. N-Acetyl-D-glucosamine(anhydrous)N-Acetylmuramyl-tripeptide amidase, encoded by WP_060975679.1.
- N-Acetyl-D-glucosamine(anhydrous)N-Acetylmuramyl-tripeptide + H2O -> N-Acetyl-D-glucosamine + 1,6-anhydrous-N-Acetylmuramyl-tripeptide in the cytosol. N-Acetyl-D-glucosamine(anhydrous)N-Acetylmuramyl-tripeptide beta -1,4-N-acetylglucosaminidase, encoded by WP_036492159.1.
- 1,6-anhydrous-N-Acetylmuramyl-tripeptide + H2O -> L-alanine-D-glutamate-meso-2,6-diaminoheptanedioate + 1,6-anhydrous-N-Acetylmuramate in the cytosol. Anhydrous-N-Acetylmuramyl-tripeptide amidase, encoded by WP_060975679.1.
- N-Acetyl-D-glucosamine(anhydrous)N-Acetylmuramyl-tetrapeptide + H2O -> N-Acetyl-D-glucosamine + 1,6-anhydrous-N-Acetylmuramyl-tetrapeptide in the cytosol. N-Acetyl-D-glucosamine(anhydrous)N-Acetylmuramyl-tetrapeptide beta -1,4-N-acetylglucosaminidase, encoded by WP_036492159.1.
- 1,6-anhydrous-N-Acetylmuramyl-tetrapeptide + H2O -> L-alanine-D-glutamate-meso-2,6-diaminoheptanedioate-D-alanine + 1,6-anhydrous-N-Acetylmuramate in the cytosol. Anhydrous-N-Acetylmuramyl-tetrapeptide amidase, encoded by WP_060975679.1.
- 1,6-anhydrous-N-Acetylmuramyl-tetrapeptide + H2O -> D-Alanine + 1,6-anhydrous-N-Acetylmuramyl-tripeptide in the cytosol. Anhydrous-N-Acetylmuramyl-tetrapeptide L,D-carboxypeptidase, encoded by WP_060975493.1.
- H2O + Two disacharide linked murein units, tetrapeptide corsslinked tetrapeptide (A2pm->D-ala) (middle of chain) -> Two linked disacharide tetrapeptide murein units (uncrosslinked, middle of chain) in the periplasm. Murein D,D-endopeptidase (murein4px4p) (periplasm), encoded by WP_039407941.1 or WP_080613372.1.
- Two linked disacharide tetrapeptide murein units (uncrosslinked, middle of chain) -> 2 N-Acetyl-D-glucosamine(anhydrous)N-Acetylmuramyl-tetrapeptide in the periplasm. Murein lytic transglycosylase (murein4p4p) (periplasm), encoded by J7445_RS03050 or WP_003757382.1 or WP_080613303.1 or WP_080613575.1 or WP_080613879.1.
- H2O + Two disacharide linked murein units, pentapeptide corsslinked tripeptide (A2pm->A2pm) (middle of chain) -> Two linked disacharide pentapeptide and tripeptide murein units (uncrosslinked, middle of chain) in the periplasm. Murein L,D-endopeptidase (murein5px3p) (periplasm), encoded by WP_070613551.1 or WP_080613567.1 or WP_080613661.1 or WP_080613695.1 or WP_080613850.1 or WP_080613855.1.
- Two linked disacharide tetrapeptide and tripeptide murein units (uncrosslinked, middle of chain) -> N-Acetyl-D-glucosamine(anhydrous)N-Acetylmuramyl-tripeptide + N-Acetyl-D-glucosamine(anhydrous)N-Acetylmuramyl-tetrapeptide in the periplasm. Murein lytic transglycosylase (murein4p3p) (periplasm), encoded by J7445_RS03050 or WP_003757382.1 or WP_080613303.1 or WP_080613575.1 or WP_080613879.1.
- N-Acetyl-D-glucosamine(anhydrous)N-Acetylmuramyl-tripeptide + H2O -> L-alanine-D-glutamate-meso-2,6-diaminoheptanedioate + N-Acetyl-D-glucosamine(anhydrous)N-Acetylmuramic acid in the periplasm. N-Acetyl-D-glucosamine(anhydrous)N-Acetylmuramyl-tripeptide amidase (periplasm), encoded by WP_080613729.1.
- N-Acetyl-D-glucosamine(anhydrous)N-Acetylmuramyl-tripeptide [periplasm] + H+ [periplasm] -> N-Acetyl-D-glucosamine(anhydrous)N-Acetylmuramyl-tripeptide [cytosol] + H+ [cytosol]. GlcNAc-anhMurNAc tripeptide transport in via proton symport (periplasm), encoded by WP_003742891.1.
- Two linked disacharide tripeptide murein units (uncrosslinked, middle of chain) -> 2 N-Acetyl-D-glucosamine(anhydrous)N-Acetylmuramyl-tripeptide in the periplasm. Murein lytic transglycosylase (murein3p3p) (periplasm), encoded by J7445_RS03050 or WP_003757382.1 or WP_080613303.1 or WP_080613575.1 or WP_080613879.1.